Path2Models BMID000000140255: Vitamin B6 metabolism
Organism: Acinetobacter baumannii (strain ACICU)
15 reactions and 12 genes.
The model assigns no subsystems; reactions are grouped by the KEGG pathway of their KEGG reaction, so a group may be only a fragment of its pathway. Arrows are two-way because the pipeline did not curate directions.

- H2O + pyridoxamine 5'-phosphate(1-) + dioxygen <-> NH4(+) + pyridoxal 5'-phosphate + hydrogen peroxide in the intracellular. Pyridoxamine-5'-phosphate:oxygen oxidoreductase (deaminating) (EC 1.4.3.5), encoded by ACICU_03516 or MetaCyc_GI27_3590_MONOMER.
- H2O + dioxygen + pyridoxaminium(1+) <-> NH4(+) + hydrogen peroxide + pyridoxal in the intracellular. Pyridoxamine:oxygen oxidoreductase (deaminating) (EC 1.4.3.5), encoded by ACICU_03516.
- dioxygen + pyridoxine <-> hydrogen peroxide + pyridoxal in the intracellular. Pyridoxine:oxygen oxidoreductase (deaminating) (EC 1.1.3.12, 1.4.3.5), encoded by ACICU_03516.
- H(+) + pyridoxal + NADPH <-> pyridoxine + NADP(+) in the intracellular. Pyridoxine:NADP+ 4-oxidoreductase (EC 1.1.1.65), encoded by ACICU_03516.
- H(+) + pyridoxine 5'-phosphate(2-) + ADP <-> ATP + pyridoxine in the intracellular. ATP:pyridoxine 5'-phosphotransferase (EC 2.7.1.-, 2.7.1.35), no gene assigned.
- H(+) + pyridoxal 5'-phosphate + ADP <-> ATP + pyridoxal in the intracellular. ATP:pyridoxal 5'-phosphotransferase (EC 2.7.1.35), no gene assigned.
- dioxygen + pyridoxine 5'-phosphate(2-) <-> pyridoxal 5'-phosphate + hydrogen peroxide in the intracellular. Pyridoxine 5-phosphate:oxygen oxidoreductase (EC 1.4.3.5), encoded by ACICU_03516 or MetaCyc_GI27_3590_MONOMER.
- H(+) + 2 H2O + pyridoxine 5'-phosphate(2-) + phosphate <-> 3-ammonio-2-oxopropyl phosphate(1-) + 1-deoxy-D-xylulose 5-phosphate(2-) in the intracellular. pyridoxine 5'-phosphate synthase (EC 2.6.99.2), encoded by ACICU_02792 or MetaCyc_GI27_2840_MONOMER.
- 2 H(+) + (2S)-2-amino-3-oxo-4-(phosphonatooxy)butanoate <-> 3-ammonio-2-oxopropyl phosphate(1-) + CO(2) in the intracellular. R07406 (EC 1.1.1.262), no gene assigned.
- H(+) + pyridoxamine 5'-phosphate(1-) + ADP <-> ATP + pyridoxaminium(1+) in the intracellular. ATP:pyridoxal 5'-phosphotransferase (EC 2.7.1.35), no gene assigned.
- H2O + 4-(phosphonooxy)-L-threonine <-> 4-hydroxy-L-threonine + phosphate in the intracellular. O-Phospho-4-hydroxy-L-threonine phospho-lyase (adding water) (EC 4.2.3.1), encoded by ACICU_00261.
- 2 H(+) + NADH(2-) + (2S)-2-amino-3-oxo-4-(phosphonatooxy)butanoate <-> 4-(phosphonooxy)-L-threonine + NAD(+) in the intracellular. NAD-dependent threonine 4-phosphate dehydrogenase (EC 1.1.1.262), encoded by ACICU_03198 or MetaCyc_GI27_3258_MONOMER.
- H(+) + NADH(2-) + (R)-3-hydroxy-2-oxo-4-(phosphonatoooxy)butanoate <-> 4-O-phosphonato-D-erythronate(3-) + NAD(+) in the intracellular. 4-phospho-D-erythronate:NAD+ 2-oxidoreductase (EC 1.1.1.290), encoded by ACICU_02881 or MetaCyc_GI27_2929_MONOMER.
- H2O + D-erythrose 4-phosphate(2-) + NAD(+) <-> 2 H(+) + NADH(2-) + 4-O-phosphonato-D-erythronate(3-) in the intracellular. D-erythrose 4-phosphate:NAD+ oxidoreductase (EC 1.2.1.72), encoded by MetaCyc_GI27_1190_MONOMER.
- 2-oxoglutarate + 4-(phosphonooxy)-L-threonine <-> (R)-3-hydroxy-2-oxo-4-(phosphonatoooxy)butanoate + L-glutamate in the intracellular. O-Phospho-4-hydroxy-L-threonine:2-oxoglutarate aminotransferase (EC 2.6.1.52), encoded by ACICU_02860 or MetaCyc_GI27_2908_MONOMER.

Genes: ACICU_03516, MetaCyc_GI27_3590_MONOMER, ACICU_00261, ACICU_03198, MetaCyc_GI27_3258_MONOMER, ACICU_02860, MetaCyc_GI27_2908_MONOMER, ACICU_02881, MetaCyc_GI27_2929_MONOMER, ACICU_02792, MetaCyc_GI27_2840_MONOMER, MetaCyc_GI27_1190_MONOMER